# Cardiolipin Biosynthesis CL(8:0/14:0/i-14:0/21:0) (SMP0230374)

Organism: Homo sapiens
Category: Metabolite Pathway / Metabolic

## Description
Cardiolipin (CL) is an important component of the inner mitochondrial membrane where it constitutes about 20% of the total lipid composition. It is essential for the optimal function of numerous enzymes that are involved in mitochondrial energy metabolism (Wikipedia). Cardiolipin biosynthesis occurs mainly in the mitochondria, but there also exists an alternative synthesis route for CDP-diacylglycerol that takes place in the endoplasmic reticulum. This second route may supplement this pathway. All membrane-localized enzymes are coloured dark green in the image. First, dihydroxyacetone phosphate (or glycerone phosphate) from glycolysis is used by the cytosolic enzyme glycerol-3-phosphate dehydrogenase [NAD(+)] to synthesize sn-glycerol 3-phosphate. Second, the mitochondrial outer membrane enzyme glycerol-3-phosphate acyltransferase esterifies an acyl-group to the sn-1 position of sn-glycerol 3-phosphate to form 1-acyl-sn-glycerol 3-phosphate (lysophosphatidic acid or LPA). Third, the enzyme 1-acyl-sn-glycerol-3-phosphate acyltransferase converts LPA into phosphatidic acid (PA or 1,2-diacyl-sn-glycerol 3-phosphate) by esterifying an acyl-group to the sn-2 position of the glycerol backbone. PA is then transferred to the inner mitochondrial membrane to continue cardiolipin synthesis. Fourth, magnesium-dependent phosphatidate cytidylyltransferase catalyzes the conversion of PA into CDP-diacylglycerol. Fifth, CDP-diacylglycerol--glycerol-3-phosphate 3-phosphatidyltransferase synthesizes phosphatidylglycerophosphate (PGP). Sixth, phosphatidylglycerophosphatase and protein-tyrosine phosphatase dephosphorylates PGP to form phosphatidylglycerol (PG). Last, cardiolipin synthase catalyzes the synthesis of cardiolipin by transferring a phosphatidyl group from a second CDP-diacylglycerol to PG. It requires a divalent metal cation cofactor.

## Proteins
Glycerol-3-phosphate dehydrogenase [NAD(+)], cytoplasmic (GPD1, P21695); 1-Acyl-sn-glycerol-3-phosphate acyltransferase epsilon (AGPAT5, Q9NUQ2); Phosphatidate cytidylyltransferase 2 (CDS2, O95674); CDP-diacylglycerol--glycerol-3-phosphate 3-phosphatidyltransferase, mitochondrial (PGS1, Q32NB8); Phosphatidylglycerophosphatase and protein-tyrosine phosphatase 1 (PTPMT1, Q8WUK0); Cardiolipin synthase (CRLS1, Q9UJA2); Glycerol-3-phosphate acyltransferase

## Genes in the diagram
GPAM

## Metabolites
Coenzyme A; Cytidine monophosphate; Cytidine triphosphate; Dihydroxyacetone phosphate; Glycerol 3-phosphate; Hydrogen Ion; LysoPA(8:0/0:0); NAD; NADH; Octanoyl-CoA; PA(8:0/14:0); PG(16:0/16:0); Phosphate; Pyrophosphate; Tetradecanoyl-CoA ; Water

## Reactions among these elements
1. Dihydroxyacetone phosphate + NADH => Glycerol 3-phosphate + NAD; catalysed by Glycerol-3-phosphate dehydrogenase [NAD(+)], cytoplasmic (GPD1)
2. Octanoyl-CoA + Glycerol 3-phosphate => Coenzyme A + LysoPA(8:0/0:0); catalysed by Glycerol-3-phosphate acyltransferase (GPAM)
3. LysoPA(8:0/0:0) + Tetradecanoyl-CoA  => Coenzyme A + PA(8:0/14:0); catalysed by 1-Acyl-sn-glycerol-3-phosphate acyltransferase epsilon

## References
PMID 16678169, PMID 21173190, PMID 22409430, PMID 18238778, PMID 24549054, PMID 7772607, PMID 14702039, PMID 17974005